Butanoate metabolism in an organism or community that the file does not name
Subsystem of SRR9206423.asm1 (Gibbons-Lab/2021_microbiome_course_data), a genome-scale metabolic model of an organism or community that the file does not name. It holds 17 reactions and 15 genes.
The model file names no subsystems; reactions are grouped by the subsystem or pathway that their identifiers have in BiGG, VMH, KEGG or MetaCyc, so a group may be only a fragment of its pathway.

1. AAAN
   Acetaldehyde + Acetyl-CoA + H+ + Nicotinamide adenine dinucleotide - reduced ⇌ S-acetoin + Coenzyme A + Nicotinamide adenine dinucleotide  (cytosol)
   Genes: k141_27_30 and k141_72_72

2. Alcohol dehydrogenase (butanol) NADP depnedent, EC 1.1.1.-, 1.1.1.1, 1.1.1.188, 1.1.1.2, 1.1.1.21
   Butanol + Nicotinamide adenine dinucleotide phosphate → Butanal + H+ + Nicotinamide adenine dinucleotide phosphate - reduced  (cytosol)
   Genes: k141_118_89

3. Butanol synthase, EC 1.1.1.-
   Butanal + H+ + Nicotinamide adenine dinucleotide - reduced ⇌ 1-Butanol + Nicotinamide adenine dinucleotide  (cytosol)
   Genes: k141_118_89 or k141_33_67 or k141_43_77

4. Butanol synthase (NADPH), EC 1.1.1.-, 1.1.1.1, 1.1.1.188, 1.1.1.2, 1.1.1.21
   Butanal + H+ + Nicotinamide adenine dinucleotide phosphate - reduced → 1-Butanol + Nicotinamide adenine dinucleotide phosphate  (cytosol)
   Genes: k141_118_89

5. 3-HYDROXYBUTYRATE-DEHYDROGENASE-RXN, EC 1.1.1.30
   (R)-3-Hydroxybutanoate + Nicotinamide adenine dinucleotide ⇌ Acetoacetate + H+ + Nicotinamide adenine dinucleotide - reduced  (cytosol)
   Genes: k141_102_19

6. R R  butanediol dehydrogenase, EC 1.1.1.4
   R R 2 3 Butanediol + Nicotinamide adenine dinucleotide ⇌ R Acetoin + H+ + Nicotinamide adenine dinucleotide - reduced  (cytosol)
   Genes: k141_113_4 or k141_98_116

7. Acetoin dehydrogenase, EC 1.1.1.303
   R Acetoin + Nicotinamide adenine dinucleotide → Diacetyl + H+ + Nicotinamide adenine dinucleotide - reduced  (cytosol)
   Genes: k141_102_19

8. ACTD_1
   Diacetyl + Nicotinamide adenine dinucleotide - reduced + H+ → R Acetoin + Nicotinamide adenine dinucleotide  (cytosol)
   Genes: k141_118_93

9. Acetoin dehydrogenase
   R Acetoin + Nicotinamide adenine dinucleotide phosphate → Diacetyl + H+ + Nicotinamide adenine dinucleotide phosphate - reduced  (cytosol)
   Genes: k141_102_19

10. SAOR
   Diacetyl + Nicotinamide adenine dinucleotide - reduced + H+ → S-acetoin + Nicotinamide adenine dinucleotide  (cytosol)
   Genes: k141_118_93

11. Butyrate kinase, EC 2.7.2.7
   ATP + Butyrate (n-C4:0) ⇌ ADP + Butanoyl phosphate  (cytosol)
   Genes: k141_22_39

12. Phosphate butyryltransferase, EC 2.3.1.19
   Butanoyl-CoA + Phosphate ⇌ Butanoyl phosphate + Coenzyme A  (cytosol)
   Genes: k141_22_38 or k141_98_187

13. HCO3 equilibration reaction, EC 4.2.1.1
   CO2 + H2O ⇌ H+ + Bicarbonate  (cytosol)
   Genes: k141_72_67 or k141_89_22 (can also be spontaneous)

14. T2ECR
   Crotonoyl-CoA + H+ + Nicotinamide adenine dinucleotide phosphate - reduced → Butanoyl-CoA + Nicotinamide adenine dinucleotide phosphate  (cytosol)
   Genes: k141_66_3

15. BNOCA
   Butanoyl-CoA + H+ + Nicotinamide adenine dinucleotide phosphate - reduced → Butanal + Coenzyme A + Nicotinamide adenine dinucleotide phosphate  (cytosol)
   Genes: k141_118_89

16. Butyryl-coA reductase (NADH), EC 1.2.1.10, 1.2.1.57, 1.2.1.87
   Butanoyl-CoA + H+ + Nicotinamide adenine dinucleotide - reduced → Butanal + Coenzyme A + Nicotinamide adenine dinucleotide  (cytosol)
   Genes: k141_118_89

17. VACOAI_2
   4 H+ + Vinylacetyl-CoA ⇌ Crotonyl-CoA  (cytosol)

Genes: k141_27_30, k141_72_72, k141_102_19, k141_118_93, k141_118_89, k141_113_4, k141_98_116, k141_33_67, k141_43_77, k141_22_39, k141_72_67, k141_89_22, k141_22_38, k141_98_187, k141_66_3